Pathway: Citrate cycle (TCA cycle) - Gordonia sp. 135
KEGG pathway god00020
Organism: Gordonia sp. 135 (Prokaryotes > Bacteria > Actinomycetota > Gordonia)
Derived from the reference map by orthology, which does not show that the pathway is active here.
Only part of this genome's gene assignments is listed here.
Class: Metabolism > Carbohydrate metabolism

The citrate cycle (TCA cycle, Krebs cycle) is an important aerobic pathway for the final steps of the oxidation of carbohydrates and fatty acids. The cycle starts with acetyl-CoA, the activated form of acetate, derived from glycolysis and pyruvate oxidation for carbohydrates and from beta oxidation of fatty acids. The two-carbon acetyl group in acetyl-CoA is transferred to the four-carbon compound of oxaloacetate to form the six-carbon compound of citrate. In a series of reactions two carbons in citrate are oxidized to CO2 and the reaction pathway supplies NADH for use in the oxidative phosphorylation and other metabolic processes. The pathway also supplies important precursor metabolites including 2-oxoglutarate. At the end of the cycle the remaining four-carbon part is transformed back to oxaloacetate. According to the genome sequence data, many organisms seem to lack genes for the full cycle, but contain genes for specific segments.

Citrate cycle (TCA cycle, Krebs cycle) (module M00009, complete in this genome)
Step 1: Acetyl-CoA + Oxaloacetate <=> Citrate. Citrate + CoA <=> Acetyl-CoA + H2O + Oxaloacetate (R00351, EC 2.3.3.1). Catalysed by citrate synthase: GKZ92_06040, GKZ92_06095.
Step 2: Citrate <=> Isocitrate. Citrate <=> cis-Aconitate + H2O (R01325, EC 4.2.1.3). Catalysed by aconitate hydratase A / 2-methylisocitrate dehydratase: acnA (GKZ92_12065). Then: Isocitrate <=> cis-Aconitate + H2O (R01900, EC 4.2.1.3). Catalysed by aconitate hydratase A / 2-methylisocitrate dehydratase: acnA. Alternatively: Citrate <=> Isocitrate (R01324, EC 4.2.1.3). Catalysed by aconitate hydratase A / 2-methylisocitrate dehydratase: acnA.
Step 3: Isocitrate => 2-Oxoglutarate. Isocitrate + NADP+ <=> Oxalosuccinate + NADPH + H+ (R01899, EC 1.1.1.42). Catalysed by isocitrate dehydrogenase: GKZ92_19540. Then: Oxalosuccinate <=> 2-Oxoglutarate + CO2 (R00268, EC 1.1.1.42). Catalysed by isocitrate dehydrogenase: GKZ92_19540. Alternatively: Isocitrate + NADP+ <=> 2-Oxoglutarate + CO2 + NADPH + H+ (R00267, EC 1.1.1.42). Catalysed by isocitrate dehydrogenase: GKZ92_19540.
Step 4: 2-Oxoglutarate + Enzyme N6-(lipoyl)lysine => [Dihydrolipoyllysine-residue succinyltransferase] S-succinyldihydrolipoyllysine. 2-Oxoglutarate + Thiamin diphosphate <=> 3-Carboxy-1-hydroxypropyl-ThPP + CO2 (R00621, EC 1.2.4.2). Catalysed by multifunctional 2-oxoglutarate metabolism enzyme: GKZ92_08855. Then: 3-Carboxy-1-hydroxypropyl-ThPP + Enzyme N6-(lipoyl)lysine <=> [Dihydrolipoyllysine-residue succinyltransferase] S-succinyldihydrolipoyllysine + Thiamin diphosphate (R03316, EC 1.2.4.2). Catalysed by multifunctional 2-oxoglutarate metabolism enzyme: GKZ92_08855. Alternatively: 2-Oxoglutarate + Enzyme N6-(lipoyl)lysine <=> [Dihydrolipoyllysine-residue succinyltransferase] S-succinyldihydrolipoyllysine + CO2 (R01700, EC 1.2.4.2). Catalysed by multifunctional 2-oxoglutarate metabolism enzyme: GKZ92_08855.
Step 5: [Dihydrolipoyllysine-residue succinyltransferase] S-succinyldihydrolipoyllysine <=> Succinyl-CoA + Enzyme N6-(dihydrolipoyl)lysine. Succinyl-CoA + Enzyme N6-(dihydrolipoyl)lysine <=> CoA + [Dihydrolipoyllysine-residue succinyltransferase] S-succinyldihydrolipoyllysine (R02570, EC 2.3.1.61). Catalysed by multifunctional 2-oxoglutarate metabolism enzyme: GKZ92_08855.
Step 6: Enzyme N6-(dihydrolipoyl)lysine <=> Enzyme N6-(lipoyl)lysine. Enzyme N6-(dihydrolipoyl)lysine + NAD+ <=> Enzyme N6-(lipoyl)lysine + NADH + H+ (R07618, EC 1.8.1.4). Catalysed by dihydrolipoyl dehydrogenase: lpdA (GKZ92_03230).
Step 7: Succinyl-CoA <=> Succinate. ATP + Succinate + CoA <=> ADP + Orthophosphate + Succinyl-CoA (R00405, EC 6.2.1.5). Catalysed by succinyl-CoA synthetase alpha subunit: sucD (GKZ92_06490); succinyl-CoA synthetase beta subunit: sucC (GKZ92_06485). Alternatively: Succinyl-CoA + Acetate <=> Acetyl-CoA + Succinate (R10343, EC 2.8.3.18). Catalysed by succinyl-CoA:acetate CoA-transferase: GKZ92_11130.
Step 8: Succinate <=> Fumarate. Quinone + Succinate <=> Hydroquinone + Fumarate (R02164, EC 1.3.5.1). Catalysed by succinate dehydrogenase flavoprotein subunit: GKZ92_08290, GKZ92_09695; succinate dehydrogenase iron-sulfur subunit: sdhB (GKZ92_08285), GKZ92_09700; succinate dehydrogenase cytochrome b subunit: sdhC (GKZ92_08300).
Step 9: Fumarate <=> (S)-Malate. (S)-Malate <=> Fumarate + H2O (R01082, EC 4.2.1.2). Catalysed by fumarate hydratase, class I: GKZ92_07820; fumarate hydratase, class II: GKZ92_07815.
Step 10: (S)-Malate => Oxaloacetate. (S)-Malate + NAD+ <=> Oxaloacetate + NADH + H+ (R00342, EC 1.1.1.37). Catalysed by malate dehydrogenase: GKZ92_10370. Alternatively: (S)-Malate + Quinone <=> Oxaloacetate + Hydroquinone (R00361, EC 1.1.5.4). Catalysed by malate dehydrogenase (quinone): mqo (GKZ92_13485).

Pyruvate oxidation, pyruvate => acetyl-CoA (module M00307, complete in this genome)
Step 1: Pyruvate + Thiamin diphosphate => 2-(alpha-Hydroxyethyl)thiamine diphosphate. Pyruvate + Thiamin diphosphate <=> 2-(alpha-Hydroxyethyl)thiamine diphosphate + CO2 (R00014, EC 1.2.4.1). Catalysed by pyruvate dehydrogenase E1 component: GKZ92_04420, aceE (GKZ92_14955).
Step 2: 2-(alpha-Hydroxyethyl)thiamine diphosphate + Enzyme N6-(lipoyl)lysine <=> [Dihydrolipoyllysine-residue acetyltransferase] S-acetyldihydrolipoyllysine + Thiamin diphosphate (R03270, EC 1.2.4.1). Catalysed by pyruvate dehydrogenase E1 component: GKZ92_04420, aceE.
Step 3: [Dihydrolipoyllysine-residue acetyltransferase] S-acetyldihydrolipoyllysine <=> Acetyl-CoA + Enzyme N6-(dihydrolipoyl)lysine. Acetyl-CoA + Enzyme N6-(dihydrolipoyl)lysine <=> CoA + [Dihydrolipoyllysine-residue acetyltransferase] S-acetyldihydrolipoyllysine (R02569, EC 2.3.1.12). Catalysed by pyruvate dehydrogenase E2 component (dihydrolipoyllysine-residue acetyltransferase): sucB (GKZ92_14770).
* Alternative to steps 1-3: Pyruvate => Acetyl-CoA. Pyruvate + CoA + NAD+ <=> Acetyl-CoA + CO2 + NADH + H+ (R00209, EC 1.2.1.104). Catalysed by pyruvate dehydrogenase E1 component: GKZ92_04420, aceE; dihydrolipoyl dehydrogenase: lpdA; pyruvate dehydrogenase E2 component (dihydrolipoyllysine-residue acetyltransferase): sucB.
Step 4: Enzyme N6-(dihydrolipoyl)lysine <=> Enzyme N6-(lipoyl)lysine. Reaction R07618 (lpdA), as in step 6 of module M00009.

Further reactions
* Oxaloacetate => Phosphoenolpyruvate. GTP + Oxaloacetate <=> GDP + Phosphoenolpyruvate + CO2 (R00431, EC 4.1.1.32). Catalysed by phosphoenolpyruvate carboxykinase (GTP): GKZ92_21115.
* Oxaloacetate => Phosphoenolpyruvate. ITP + Oxaloacetate <=> IDP + Phosphoenolpyruvate + CO2 (R00726, EC 4.1.1.32). Catalysed by phosphoenolpyruvate carboxykinase (GTP): GKZ92_21115.
* Pyruvate => Oxaloacetate. ATP + Pyruvate + HCO3- <=> ADP + Orthophosphate + Oxaloacetate (R00344, EC 6.4.1.1). Catalysed by pyruvate carboxylase: GKZ92_08475.

Modules complete in this genome
* Citrate cycle, first carbon oxidation, oxaloacetate => 2-oxoglutarate (M00010)
* Citrate cycle, second carbon oxidation, 2-oxoglutarate => oxaloacetate (M00011)
* Gluconeogenesis, oxaloacetate => fructose-6P (M00003)
* Citrate cycle (TCA cycle, Krebs cycle) (M00009)
* Pyruvate oxidation, pyruvate => acetyl-CoA (M00307)
